Aminoacyl-tRNA biosynthesis in Brucella melitensis biotype 2 (strain ATCC 23457)
Subsystem of Path2Models BMID000000141914, a genome-scale metabolic model of Brucella melitensis biotype 2 (strain ATCC 23457). It holds 24 reactions and 31 genes.
The model assigns no subsystems; reactions are grouped by the KEGG pathway of their KEGG reaction, so a group may be only a fragment of its pathway. Arrows are two-way because the pipeline did not curate directions.

reaction | equation | compartment | EC | gene rule | PMID
10-Formyltetrahydrofolate:L-methionyl-tRNA N-formyltransferase | (6S)-5,6,7,8-tetrahydrofolate + N-formylmethionyl-tRNA(fMet) <=> 10-formyltetrahydrofolate(2-) + Met-tRNA(Met) | intracellular | 2.1.2.9 | BMEA_B1019 | -
L-Methionine:tRNAMet ligase (AMP-forming) | H(+) + diphosphate(3-) + AMP + Met-tRNA(Met) <=> ATP + L-methionine zwitterion + tRNA(Met) | intracellular | 6.1.1.10 | BMEA_A1036 | -
L-Cysteine:tRNA(Cys) ligase (AMP-forming) | H(+) + ATP + L-cysteine zwitterion + tRNA(Cys) <=> diphosphate(3-) + AMP + L-cysteinyl-tRNA(Cys) | intracellular | 6.1.1.16 | BMEA_A0714 | -
L-glutamate:tRNA(Glu) ligase (AMP-forming) | ATP + L-glutamate + tRNA(Glu) <=> diphosphate(3-) + AMP + L-glutamyl-tRNA(Glu) | intracellular | 6.1.1.17, 6.1.1.24 | BMEA_A1057 or BMEA_A1191 or MetaCyc_GJOX_1026_MONOMER | -
Glu-tRNA(Gln):L-glutamine amido-ligase(ADP-forming) | H2O + ATP + L-glutamine zwitterion + L-glutamyl-tRNA(Glu) <=> 2 H(+) + ADP + L-glutamate + Gln-tRNA(Gln) + phosphate | intracellular | 6.3.5.7 | BMEA_A0613 or BMEA_A0939 or BMEA_B0569 or BMEA_B0570 or BMEA_B0992 | -
L-Glutamine:tRNA(Gln) ligase (AMP-forming) | H(+) + diphosphate(3-) + AMP + Gln-tRNA(Gln) <=> ATP + L-glutamine zwitterion + tRNA(Gln) | intracellular | 6.1.1.18 | - | -
Asp-tRNA(Asn):L-glutamine amido-ligase (ADP-forming) | H2O + ATP + L-glutamine zwitterion + L-aspartyl-tRNA(Asn) <=> 2 H(+) + ADP + L-glutamate + Asn-tRNA(Asn) + phosphate | intracellular | 6.3.5.6 | BMEA_A0613 or BMEA_A0939 or BMEA_B0569 or BMEA_B0570 or BMEA_B0992 | -
L-Asparagine:tRNA(Asn) ligase (AMP-forming) | H(+) + diphosphate(3-) + AMP + Asn-tRNA(Asn) <=> L-asparagine zwitterion + ATP + tRNA(Asn) | intracellular | 6.1.1.22 | - | -
L-Isoleucine:tRNA(Ile) ligase (AMP-forming) | H(+) + diphosphate(3-) + AMP + L-isoleucyl-tRNA(Ile) <=> L-isoleucine zwitterion + ATP + tRNA(Ile) | intracellular | 6.1.1.5 | BMEA_B0201 | -
L-Histidine:tRNA(His) ligase (AMP-forming) | H(+) + diphosphate(3-) + AMP + L-histidyl-tRNA(His) <=> L-histidine zwitterion + ATP + tRNA(His) | intracellular | 6.1.1.21 | BMEA_B0187 | -
L-Phenylalanine:tRNA(Ala) ligase (AMP-forming) | H(+) + diphosphate(3-) + AMP + L-phenylalanyl-tRNA(Phe) <=> ATP + tRNA(Phe) + L-phenylalanine | intracellular | 6.1.1.20 | BMEA_A2182 or BMEA_A2183 | -
L-Arginine:tRNA(Arg) ligase (AMP-forming) | 2 H(+) + diphosphate(3-) + AMP + Arg-tRNA(Arg) <=> ATP + L-argininium(1+) + tRNA(Arg) | intracellular | 6.1.1.19 | BMEA_A0915 | -
glycine:tRNA(Gly) ligase (AMP-forming) | H(+) + diphosphate(3-) + AMP + glycyl-tRNA(Gly) <=> glycine + ATP + tRNA(Gly) | intracellular | 6.1.1.14 | BMEA_A0434 or BMEA_A0435 | -
L-Aspartate:tRNA(Asp) ligase (AMP-forming) | ATP + L-aspartate(1-) + tRNA(Asp) <=> diphosphate(3-) + AMP + L-aspartyl-tRNA(Asn) | intracellular | 6.1.1.12, 6.1.1.23 | BMEA_A0791 | -
L-Serine:tRNA(Ser) ligase (AMP-forming) | H(+) + diphosphate(3-) + AMP + L-seryl-tRNA(Ser) <=> ATP + L-serine + tRNA(Ser) | intracellular | 6.1.1.11 | BMEA_A0923 or MetaCyc_GJOX_895_MONOMER | -
L-serine:tRNASec ligase (AMP-forming) | H(+) + ATP + L-serine + tRNA(Sec) <=> diphosphate(3-) + AMP + L-seryl-tRNA(Sec) | intracellular | 6.1.1.11 | BMEA_A0923 or MetaCyc_GJOX_895_MONOMER | -
L-Valine:tRNAVal ligase (AMP-forming) | H(+) + diphosphate(3-) + AMP + L-valyl-tRNA(Val) <=> L-valine zwitterion + ATP + tRNA(Val) | intracellular | 6.1.1.9 | BMEA_A0986 | -
L-Alanine:tRNA(Ala) ligase (AMP-forming) | H(+) + diphosphate(3-) + AMP + Ala-tRNA(Ala) <=> ATP + L-alanine zwitterion + tRNA(Ala) | intracellular | 6.1.1.7 | BMEA_A1245 or MetaCyc_GJOX_1063_MONOMER | -
L-Lysine:tRNALys ligase (AMP-forming) | H(+) + ATP + L-lysinium(1+) + MNXM95609 <=> diphosphate(3-) + AMP + L-lysyl-tRNA(Lys) | intracellular | 6.1.1.6 | BMEA_B0769 | -
L-Leucine:tRNA(Leu) ligase (AMP-forming) | H(+) + diphosphate(3-) + AMP + Leu-tRNA(Leu) <=> L-leucine zwitterion + ATP + tRNA(Leu) | intracellular | 6.1.1.4 | BMEA_A1857 or MetaCyc_GJOX_1806_MONOMER | -
L-Threonine:tRNA(Thr) ligase (AMP-forming) | H(+) + diphosphate(3-) + AMP + L-threonyl-tRNA(Thr) <=> L-threonine zwitterion + ATP + tRNA(Thr) | intracellular | 6.1.1.3 | BMEA_A1112 | -
L-Tryptophan -tRNA(Trp) ligase (AMP-forming) | H(+) + diphosphate(3-) + AMP + L-tryptophyl-tRNA(Trp) <=> ATP + tRNA(Trp) + L-tryptophan zwitterion | intracellular | 6.1.1.2 | BMEA_A0148 | -
L-Tyrosine:tRNA(Tyr) ligase (AMP-forming) | H(+) + diphosphate(3-) + AMP + L-tyrosyl-tRNA(Tyr) <=> ATP + L-tyrosine zwitterion + tRNA(Tyr) | intracellular | 6.1.1.1 | BMEA_A0964 | -
L-proline:tRNA(Pro) ligase (AMP-forming) | H(+) + diphosphate(3-) + AMP + L-prolyl-tRNA(Pro) <=> L-proline + ATP + tRNA(Pro) | intracellular | 6.1.1.15 | BMEA_A0862 | -

Genes: BMEA_B1019, BMEA_A1057, BMEA_A1191, MetaCyc_GJOX_1026_MONOMER, BMEA_B0201, BMEA_B0187, BMEA_A2182, BMEA_A2183, BMEA_A0915, BMEA_A0714, BMEA_A0434, BMEA_A0435, BMEA_A0791, BMEA_A0923, MetaCyc_GJOX_895_MONOMER, BMEA_A1036, BMEA_A0986, BMEA_A1245, MetaCyc_GJOX_1063_MONOMER, BMEA_B0769, BMEA_A1857, MetaCyc_GJOX_1806_MONOMER, BMEA_A1112, BMEA_A0148, BMEA_A0964, BMEA_A0862, BMEA_A0613, BMEA_A0939, BMEA_B0569, BMEA_B0570, BMEA_B0992